Biosynthesis of amino acids - Pseudomonas marginalis
KEGG pathway pmab01230
Organism: Pseudomonas marginalis (Prokaryotes > Bacteria > other Gammaproteobacteria > Pseudomonas)
Genes are placed on KEGG's reference pathway by orthology. The organism may not use every step.
Only part of this genome's gene assignments is listed here.
Class: Pathway map

Valine/isoleucine biosynthesis, pyruvate => valine / 2-oxobutanoate => isoleucine (module M00019, complete in this genome):
(1) Pyruvate => (S)-2-Acetolactate. (S)-2-Acetolactate + CO2 <=> 2 Pyruvate (R00226, EC 2.2.1.6). Catalysed by acetolactate synthase I/II/III large subunit: U0037_26195; acetolactate synthase I/III small subunit: ilvN (U0037_26190).
(2) (S)-2-Acetolactate <=> 3-Hydroxy-3-methyl-2-oxobutanoic acid (R05071, EC 1.1.1.86). Catalysed by ketol-acid reductoisomerase: ilvC (U0037_26185).
(3) 3-Hydroxy-3-methyl-2-oxobutanoic acid => (R)-2,3-Dihydroxy-3-methylbutanoate. (R)-2,3-Dihydroxy-3-methylbutanoate + NADP+ <=> 3-Hydroxy-3-methyl-2-oxobutanoic acid + NADPH + H+ (R04440, EC 1.1.1.86). Catalysed by ketol-acid reductoisomerase: ilvC.
  Alternative to steps 2-3: (S)-2-Acetolactate => (R)-2,3-Dihydroxy-3-methylbutanoate. (R)-2,3-Dihydroxy-3-methylbutanoate + NADP+ <=> (S)-2-Acetolactate + NADPH + H+ (R04439, EC 1.1.1.86). Catalysed by ketol-acid reductoisomerase: ilvC.
(4) (R)-2,3-Dihydroxy-3-methylbutanoate => 3-Methyl-2-oxobutanoic acid. (R)-2,3-Dihydroxy-3-methylbutanoate <=> 3-Methyl-2-oxobutanoic acid + H2O (R04441, EC 4.2.1.9). Catalysed by dihydroxy-acid dehydratase: ilvD (U0037_29125).
(5) 3-Methyl-2-oxobutanoic acid <=> L-Valine. Reaction R01214.
(6) New starting compound: 2-Oxobutanoate => (S)-2-Aceto-2-hydroxybutanoate. Pyruvate + 2-Oxobutanoate <=> (S)-2-Aceto-2-hydroxybutanoate + CO2 (R08648, EC 2.2.1.6). Catalysed by acetolactate synthase I/II/III large subunit: U0037_26195; acetolactate synthase I/III small subunit: ilvN.
(7) (S)-2-Aceto-2-hydroxybutanoate <=> (R)-3-Hydroxy-3-methyl-2-oxopentanoate (R05069, EC 1.1.1.86). Catalysed by ketol-acid reductoisomerase: ilvC.
(8) (R)-3-Hydroxy-3-methyl-2-oxopentanoate => (R)-2,3-Dihydroxy-3-methylpentanoate. (R)-2,3-Dihydroxy-3-methylpentanoate + NADP+ <=> (R)-3-Hydroxy-3-methyl-2-oxopentanoate + NADPH + H+ (R05068, EC 1.1.1.86). Catalysed by ketol-acid reductoisomerase: ilvC.
(9) (R)-2,3-Dihydroxy-3-methylpentanoate => (S)-3-Methyl-2-oxopentanoic acid. (R)-2,3-Dihydroxy-3-methylpentanoate <=> (S)-3-Methyl-2-oxopentanoic acid + H2O (R05070, EC 4.2.1.9). Catalysed by dihydroxy-acid dehydratase: ilvD.
(10) (S)-3-Methyl-2-oxopentanoic acid <=> L-Isoleucine. Reaction R02199.

Lysine biosynthesis, succinyl-DAP pathway, aspartate => lysine (module M00016, complete in this genome):
(1) L-Aspartate => 4-Phospho-L-aspartate. Reaction R00480.
(2) 4-Phospho-L-aspartate => L-Aspartate 4-semialdehyde. L-Aspartate 4-semialdehyde + Orthophosphate + NADP+ <=> 4-Phospho-L-aspartate + NADPH + H+ (R02291, EC 1.2.1.11). Catalysed by aspartate-semialdehyde dehydrogenase: asd (U0037_21010).
(3) L-Aspartate 4-semialdehyde => (2S,4S)-4-Hydroxy-2,3,4,5-tetrahydrodipicolinate. Reaction R10147.
(4) (2S,4S)-4-Hydroxy-2,3,4,5-tetrahydrodipicolinate => 2,3,4,5-Tetrahydrodipicolinate. 2,3,4,5-Tetrahydrodipicolinate + NAD+ + H2O <=> (2S,4S)-4-Hydroxy-2,3,4,5-tetrahydrodipicolinate + NADH + H+ (R04198, EC 1.17.1.8). Catalysed by 4-hydroxy-tetrahydrodipicolinate reductase: dapB (U0037_26435). Alternatively: 2,3,4,5-Tetrahydrodipicolinate + NADP+ + H2O <=> (2S,4S)-4-Hydroxy-2,3,4,5-tetrahydrodipicolinate + NADPH + H+ (R04199, EC 1.17.1.8). Catalysed by 4-hydroxy-tetrahydrodipicolinate reductase: dapB.
(5) 2,3,4,5-Tetrahydrodipicolinate => N-Succinyl-2-L-amino-6-oxoheptanedioate. Succinyl-CoA + 2,3,4,5-Tetrahydrodipicolinate + H2O <=> CoA + N-Succinyl-2-L-amino-6-oxoheptanedioate (R04365, EC 2.3.1.117). Catalysed by 2,3,4,5-tetrahydropyridine-2,6-dicarboxylate N-succinyltransferase: dapD (U0037_06315).
(6) N-Succinyl-2-L-amino-6-oxoheptanedioate => N-Succinyl-LL-2,6-diaminoheptanedioate. N-Succinyl-LL-2,6-diaminoheptanedioate + 2-Oxoglutarate <=> N-Succinyl-2-L-amino-6-oxoheptanedioate + L-Glutamate (R04475, EC 2.6.1.17). Catalysed by N-succinyldiaminopimelate aminotransferase: dapC (U0037_06330).
(7) N-Succinyl-LL-2,6-diaminoheptanedioate => LL-2,6-Diaminoheptanedioate. N-Succinyl-LL-2,6-diaminoheptanedioate + H2O <=> Succinate + LL-2,6-Diaminoheptanedioate (R02734, EC 3.5.1.18). Catalysed by succinyl-diaminopimelate desuccinylase: dapE (U0037_06290).
(8) LL-2,6-Diaminoheptanedioate <=> meso-2,6-Diaminoheptanedioate (R02735, EC 5.1.1.7). Catalysed by diaminopimelate epimerase: dapF (U0037_17775).
(9) meso-2,6-Diaminoheptanedioate => L-Lysine. meso-2,6-Diaminoheptanedioate <=> L-Lysine + CO2 (R00451, EC 4.1.1.20). Catalysed by diaminopimelate decarboxylase: lysA (U0037_29870).

Histidine biosynthesis, PRPP => histidine (module M00026, complete in this genome):
(1) 5-Phospho-alpha-D-ribose 1-diphosphate => 1-(5-Phospho-D-ribosyl)-ATP. 1-(5-Phospho-D-ribosyl)-ATP + Diphosphate <=> ATP + 5-Phospho-alpha-D-ribose 1-diphosphate (R01071, EC 2.4.2.17). Catalysed by ATP phosphoribosyltransferase: hisG (U0037_04520); ATP phosphoribosyltransferase regulatory subunit: U0037_02620.
(2) 1-(5-Phospho-D-ribosyl)-ATP => Phosphoribosyl-AMP. Reaction R04035.
(3) Phosphoribosyl-AMP => 5-(5-Phospho-D-ribosylaminoformimino)-1-(5-phosphoribosyl)-imidazole-4-carboxamide. Phosphoribosyl-AMP + H2O <=> 5-(5-Phospho-D-ribosylaminoformimino)-1-(5-phosphoribosyl)-imidazole-4-carboxamide (R04037, EC 3.5.4.19). Catalysed by phosphoribosyl-AMP cyclohydrolase: hisI (U0037_01935), hisI (U0037_30600).
(4) 5-(5-Phospho-D-ribosylaminoformimino)-1-(5-phosphoribosyl)-imidazole-4-carboxamide <=> N-(5'-Phospho-D-1'-ribulosylformimino)-5-amino-1-(5''-phospho-D-ribosyl)-4-imidazolecarboxamide (R04640, EC 5.3.1.16). Catalysed by phosphoribosylformimino-5-aminoimidazole carboxamide ribotide isomerase: hisA (U0037_01655).
(5) N-(5'-Phospho-D-1'-ribulosylformimino)-5-amino-1-(5''-phospho-D-ribosyl)-4-imidazolecarboxamide => D-erythro-1-(Imidazol-4-yl)glycerol 3-phosphate. N-(5'-Phospho-D-1'-ribulosylformimino)-5-amino-1-(5''-phospho-D-ribosyl)-4-imidazolecarboxamide + L-Glutamine <=> D-erythro-1-(Imidazol-4-yl)glycerol 3-phosphate + 1-(5'-Phosphoribosyl)-5-amino-4-imidazolecarboxamide + L-Glutamate (R04558, EC 4.3.2.10). Catalysed by imidazole glycerol-phosphate synthase subunit HisF: hisF (U0037_01660); imidazole glycerol-phosphate synthase subunit HisH: hisH (U0037_01645).
(6) D-erythro-1-(Imidazol-4-yl)glycerol 3-phosphate => 3-(Imidazol-4-yl)-2-oxopropyl phosphate. D-erythro-1-(Imidazol-4-yl)glycerol 3-phosphate <=> 3-(Imidazol-4-yl)-2-oxopropyl phosphate + H2O (R03457, EC 4.2.1.19). Catalysed by imidazoleglycerol-phosphate dehydratase: hisB (U0037_01640).
(7) 3-(Imidazol-4-yl)-2-oxopropyl phosphate => L-Histidinol phosphate. Reaction R03243.
(8) L-Histidinol phosphate => L-Histidinol. Reaction R03013.
(9) L-Histidinol => L-Histidinal. L-Histidinol + NAD+ <=> L-Histidinal + NADH + H+ (R03012, EC 1.1.1.23). Catalysed by histidinol dehydrogenase: hisD (U0037_04525).
(10) L-Histidinal => L-Histidine. L-Histidinal + H2O + NAD+ <=> L-Histidine + NADH + H+ (R01163, EC 1.1.1.23). Catalysed by histidinol dehydrogenase: hisD.

Ornithine biosynthesis, glutamate => ornithine (module M00028, complete in this genome):
(1) L-Glutamate => N-Acetyl-L-glutamate. Acetyl-CoA + L-Glutamate <=> CoA + N-Acetyl-L-glutamate (R00259, EC 2.3.1.1). Catalysed by glutamate N-acetyltransferase / amino-acid N-acetyltransferase: argJ (U0037_24685); amino-acid N-acetyltransferase: argA (U0037_29450).
(2) N-Acetyl-L-glutamate => N-Acetyl-L-glutamate 5-phosphate. ATP + N-Acetyl-L-glutamate <=> ADP + N-Acetyl-L-glutamate 5-phosphate (R02649, EC 2.7.2.8). Catalysed by acetylglutamate kinase: argB (U0037_30075).
(3) N-Acetyl-L-glutamate 5-phosphate => N-Acetyl-L-glutamate 5-semialdehyde. N-Acetyl-L-glutamate 5-semialdehyde + Orthophosphate + NADP+ <=> N-Acetyl-L-glutamate 5-phosphate + NADPH + H+ (R03443, EC 1.2.1.38). Catalysed by N-acetyl-gamma-glutamyl-phosphate reductase: argC (U0037_27890).
(4) N-Acetyl-L-glutamate 5-semialdehyde => N-Acetylornithine. Reaction R02283.
(5) N-Acetylornithine => L-Ornithine. N-Acetylornithine + H2O <=> Acetate + L-Ornithine (R00669, EC 3.5.1.16). Catalysed by acetylornithine deacetylase: argE (U0037_20190), argE (U0037_21410), argE (U0037_29455). Alternatively: N-Acetylornithine + L-Glutamate <=> L-Ornithine + N-Acetyl-L-glutamate (R02282, EC 2.3.1.35). Catalysed by glutamate N-acetyltransferase / amino-acid N-acetyltransferase: argJ.

Shikimate pathway, phosphoenolpyruvate + erythrose-4P => chorismate (module M00022, complete in this genome):
(1) Phosphoenolpyruvate + D-Erythrose 4-phosphate => 2-Dehydro-3-deoxy-D-arabino-heptonate 7-phosphate. Reaction R01826.
(2) 2-Dehydro-3-deoxy-D-arabino-heptonate 7-phosphate => 3-Dehydroquinate. 2-Dehydro-3-deoxy-D-arabino-heptonate 7-phosphate <=> 3-Dehydroquinate + Orthophosphate (R03083, EC 4.2.3.4). Catalysed by 3-dehydroquinate synthase: aroB (U0037_02065).
(3) 3-Dehydroquinate => 3-Dehydroshikimate. 3-Dehydroquinate <=> 3-Dehydroshikimate + H2O (R03084, EC 4.2.1.10). Catalysed by 3-dehydroquinate dehydratase II: U0037_21455.
(4) 3-Dehydroshikimate => Shikimate. Reaction R02413.
(5) Shikimate => Shikimate 3-phosphate. ATP + Shikimate <=> ADP + Shikimate 3-phosphate (R02412, EC 2.7.1.71). Catalysed by shikimate kinase: aroK (U0037_02060).
(6) Shikimate 3-phosphate => 5-O-(1-Carboxyvinyl)-3-phosphoshikimate. Reaction R03460.
(7) 5-O-(1-Carboxyvinyl)-3-phosphoshikimate => Chorismate. 5-O-(1-Carboxyvinyl)-3-phosphoshikimate <=> Chorismate + Orthophosphate (R01714, EC 4.2.3.5). Catalysed by chorismate synthase: aroC (U0037_21765).

Glycolysis, core module involving three-carbon compounds (module M00002, complete in this genome):
(1) Glycerone phosphate <=> D-Glyceraldehyde 3-phosphate. D-Glyceraldehyde 3-phosphate <=> Glycerone phosphate (R01015, EC 5.3.1.1). Catalysed by triosephosphate isomerase (TIM): tpiA (U0037_26385).
(2) D-Glyceraldehyde 3-phosphate <=> 3-Phospho-D-glyceroyl phosphate. Reaction R01061 or R01063.
(3) 3-Phospho-D-glyceroyl phosphate <=> 3-Phospho-D-glycerate. Reaction R01512.
(4) 3-Phospho-D-glycerate <=> 2-Phospho-D-glycerate. 2-Phospho-D-glycerate <=> 3-Phospho-D-glycerate (R01518, EC 5.4.2.12). Catalysed by 2,3-bisphosphoglycerate-independent phosphoglycerate mutase: gpmI (U0037_01690).
(5) 2-Phospho-D-glycerate <=> Phosphoenolpyruvate. 2-Phospho-D-glycerate <=> Phosphoenolpyruvate + H2O (R00658, EC 4.2.1.11). Catalysed by enolase 1/2/3: eno (U0037_06445), eno (U0037_09545).
(6) Phosphoenolpyruvate => Pyruvate. ATP + Pyruvate <=> ADP + Phosphoenolpyruvate (R00200, EC 2.7.1.40). Catalysed by pyruvate kinase: pyk (U0037_08990), pyk (U0037_24770).

Tryptophan biosynthesis, chorismate => tryptophan (module M00023, complete in this genome):
(1) Chorismate => Anthranilate. Reaction R00985 or R00986.
(2) Anthranilate => N-(5-Phospho-D-ribosyl)anthranilate. N-(5-Phospho-D-ribosyl)anthranilate + Diphosphate <=> Anthranilate + 5-Phospho-alpha-D-ribose 1-diphosphate (R01073, EC 2.4.2.18). Catalysed by anthranilate phosphoribosyltransferase: trpD (U0037_27945).
(3) N-(5-Phospho-D-ribosyl)anthranilate => 1-(2-Carboxyphenylamino)-1-deoxy-D-ribulose 5-phosphate. Reaction R03509.
(4) 1-(2-Carboxyphenylamino)-1-deoxy-D-ribulose 5-phosphate => Indoleglycerol phosphate. 1-(2-Carboxyphenylamino)-1-deoxy-D-ribulose 5-phosphate <=> Indoleglycerol phosphate + CO2 + H2O (R03508, EC 4.1.1.48). Catalysed by indole-3-glycerol phosphate synthase: trpC (U0037_27940).
(5) Indoleglycerol phosphate => L-Tryptophan. L-Serine + Indoleglycerol phosphate <=> L-Tryptophan + D-Glyceraldehyde 3-phosphate + H2O (R02722, EC 4.2.1.20). Catalysed by tryptophan synthase alpha chain: trpA (U0037_00175).

Phenylalanine biosynthesis, chorismate => phenylpyruvate => phenylalanine (module M00024, complete in this genome):
(1) Chorismate <=> Prephenate (R01715, EC 5.4.99.5). Catalysed by chorismate mutase / prephenate dehydratase: pheA (U0037_08210).
(2) Prephenate => Phenylpyruvate. Prephenate <=> Phenylpyruvate + H2O + CO2 (R01373, EC 4.2.1.51, 4.2.1.91). Catalysed by cyclohexadienyl dehydratase: U0037_07550; chorismate mutase / prephenate dehydratase: pheA.
(3) Phenylpyruvate => L-Phenylalanine. L-Phenylalanine + 2-Oxoglutarate <=> Phenylpyruvate + L-Glutamate (R00694, EC 2.6.1.1). Catalysed by aspartate aminotransferase: U0037_21550.

Pentose phosphate pathway, non-oxidative phase, fructose-6P => ribose-5P (module M00007, complete in this genome):
(1) D-Fructose 6-phosphate + D-Glyceraldehyde 3-phosphate <=> D-Erythrose 4-phosphate + D-Xylulose 5-phosphate. Reaction R01067.
(2) D-Erythrose 4-phosphate + D-Fructose 6-phosphate <=> Sedoheptulose 7-phosphate + D-Glyceraldehyde 3-phosphate. Sedoheptulose 7-phosphate + D-Glyceraldehyde 3-phosphate <=> D-Erythrose 4-phosphate + D-Fructose 6-phosphate (R08575, EC 2.2.1.2). Catalysed by transaldolase: tal (U0037_07905), tal (U0037_18640).
(3) Sedoheptulose 7-phosphate + D-Glyceraldehyde 3-phosphate <=> D-Ribose 5-phosphate + D-Xylulose 5-phosphate. Reaction R01641.
(4) D-Xylulose 5-phosphate <=> D-Ribulose 5-phosphate. D-Ribulose 5-phosphate <=> D-Xylulose 5-phosphate (R01529, EC 5.1.3.1). Catalysed by ribulose-phosphate 3-epimerase: rpe (U0037_27965).
(5) D-Ribulose 5-phosphate <=> D-Ribose 5-phosphate. D-Ribose 5-phosphate <=> D-Ribulose 5-phosphate (R01056, EC 5.3.1.6). Catalysed by ribose 5-phosphate isomerase A: rpiA (U0037_29260).

Citrate cycle, first carbon oxidation, oxaloacetate => 2-oxoglutarate (module M00010, complete in this genome):
(1) Oxaloacetate + Acetyl-CoA => Citrate. Citrate + CoA <=> Acetyl-CoA + H2O + Oxaloacetate (R00351, EC 2.3.3.1, 2.3.3.5). Catalysed by citrate synthase: gltA (U0037_09070); 2-methylcitrate synthase: prpC (U0037_23190).
(2) Citrate => Isocitrate. Citrate <=> cis-Aconitate + H2O (R01325, EC 4.2.1.3). Catalysed by aconitate hydratase 2 / 2-methylisocitrate dehydratase: acnB (U0037_17445); aconitate hydratase A / 2-methylisocitrate dehydratase: acnA (U0037_07695). Then: Isocitrate <=> cis-Aconitate + H2O (R01900, EC 4.2.1.3). Catalysed by aconitate hydratase 2 / 2-methylisocitrate dehydratase: acnB; aconitate hydratase A / 2-methylisocitrate dehydratase: acnA. Alternatively: Citrate <=> Isocitrate (R01324, EC 4.2.1.3). Catalysed by aconitate hydratase 2 / 2-methylisocitrate dehydratase: acnB; aconitate hydratase A / 2-methylisocitrate dehydratase: acnA.
(3) Isocitrate => 2-Oxoglutarate. Reaction R01899 then R00268 or R00267 or R00709.

Proline biosynthesis, glutamate => proline (module M00015, complete in this genome):
(1) L-Glutamate => L-Glutamyl 5-phosphate. ATP + L-Glutamate <=> ADP + L-Glutamyl 5-phosphate (R00239, EC 2.7.2.11). Catalysed by glutamate 5-kinase: proB (U0037_25900).
(2) L-Glutamyl 5-phosphate => L-Glutamate 5-semialdehyde. Reaction R03313.
(3) L-Glutamate 5-semialdehyde => (S)-1-Pyrroline-5-carboxylate. L-Glutamate 5-semialdehyde <=> (S)-1-Pyrroline-5-carboxylate + H2O (R03314). Non-enzymatic.
(4) (S)-1-Pyrroline-5-carboxylate => L-Proline. L-Proline + NADP+ <=> (S)-1-Pyrroline-5-carboxylate + NADPH + H+ (R01251, EC 1.5.1.2). Catalysed by pyrroline-5-carboxylate reductase: proC (U0037_28965).

Methionine biosynthesis, aspartate => homoserine => methionine (module M00017, partly present):
(1) L-Aspartate => 4-Phospho-L-aspartate. Reaction R00480.
(2) 4-Phospho-L-aspartate => L-Aspartate 4-semialdehyde. Reaction R02291 (asd), as in step 2 of module M00016.
(3) L-Aspartate 4-semialdehyde => L-Homoserine. Reaction R01773 or R01775.
(4) L-Homoserine => O-Succinyl-L-homoserine. Reaction R01777.
(5) O-Succinyl-L-homoserine => L-Cystathionine. Reaction R03260.
(6) From the product of step 3: L-Homoserine => O-Phospho-L-homoserine. ATP + L-Homoserine <=> ADP + O-Phospho-L-homoserine (R01771, EC 2.7.1.39). Catalysed by phosphoserine / homoserine phosphotransferase: thrH (U0037_23240).
(7) O-Phospho-L-homoserine => L-Cystathionine. Reaction R13363.
(8) L-Cystathionine => L-Homocysteine. L-Cystathionine + H2O <=> L-Homocysteine + Ammonia + Pyruvate (R01286, EC 4.4.1.13). Catalysed by cysteine-S-conjugate beta-lyase: metC (U0037_11255); cysteine-S-conjugate beta-lyase: U0037_13975.
(9) L-Homocysteine => L-Methionine. 5-Methyltetrahydrofolate + L-Homocysteine <=> Tetrahydrofolate + L-Methionine (R00946, EC 2.1.1.13). Catalysed by 5-methyltetrahydrofolate--homocysteine methyltransferase: metH (U0037_13335). Alternatively: 5-Methyltetrahydropteroyltri-L-glutamate + L-Homocysteine <=> Tetrahydropteroyltri-L-glutamate + L-Methionine (R04405, EC 2.1.1.14). Catalysed by 5-methyltetrahydropteroyltriglutamate--homocysteine methyltransferase: metE (U0037_17845).

Isoleucine biosynthesis, pyruvate => 2-oxobutanoate (module M00535, partly present):
(1) Pyruvate => (R)-2-Methylmalate. Reaction R07399.
(2) (R)-2-Methylmalate => 2-Methylmaleate. (R)-2-Methylmalate <=> 2-Methylmaleate + H2O (R03896, EC 4.2.1.35). Catalysed by 3-isopropylmalate/(R)-2-methylmalate dehydratase large subunit: leuC (U0037_10275), leuC (U0037_21030); 3-isopropylmalate/(R)-2-methylmalate dehydratase small subunit: leuD (U0037_10280), leuD (U0037_21025).
(3) 2-Methylmaleate => D-erythro-3-Methylmalate. 2-Methylmaleate + H2O <=> D-erythro-3-Methylmalate (R03898, EC 4.2.1.35). Catalysed by 3-isopropylmalate/(R)-2-methylmalate dehydratase large subunit: leuC; 3-isopropylmalate/(R)-2-methylmalate dehydratase small subunit: leuD.
(4) D-erythro-3-Methylmalate => 2-Oxobutanoate. 2-Oxobutanoate + CO2 + NADH + H+ <=> D-erythro-3-Methylmalate + NAD+ (R00994, EC 1.1.1.85). Catalysed by 3-isopropylmalate dehydrogenase: leuB (U0037_21015).

Serine biosynthesis, glycerate-3P => serine (module M00020, partly present):
(1) 3-Phospho-D-glycerate <=> 3-Phosphonooxypyruvate. Reaction R01513.
(2) 3-Phosphonooxypyruvate <=> O-Phospho-L-serine. O-Phospho-L-serine + 2-Oxoglutarate <=> 3-Phosphonooxypyruvate + L-Glutamate (R04173, EC 2.6.1.52). Catalysed by phosphoserine aminotransferase: serC (U0037_08205).
(3) O-Phospho-L-serine => L-Serine. O-Phospho-L-serine + H2O <=> L-Serine + Orthophosphate (R00582, EC 3.1.3.3). Catalysed by phosphoserine phosphatase: U0037_04310; phosphoserine / homoserine phosphotransferase: thrH.

Further reactions:
  N-Acetyl-L-citrulline => L-Citrulline. N-Acetyl-L-citrulline + H2O <=> Acetate + L-Citrulline (R09107, EC 3.5.1.16). Catalysed by acetylornithine deacetylase: argE.
  N-(L-Arginino)succinate => L-Arginine + Fumarate. N-(L-Arginino)succinate <=> Fumarate + L-Arginine (R01086, EC 4.3.2.1). Catalysed by argininosuccinate lyase: argH (U0037_29825).
  L-Threonine => 2-Oxobutanoate. L-Threonine <=> 2-Oxobutanoate + Ammonia (R00996, EC 4.3.1.19). Catalysed by threonine dehydratase: ilvA (U0037_13695), ilvA (U0037_29255).
  L-Methionine => S-Adenosyl-L-methionine. Orthophosphate + Diphosphate + S-Adenosyl-L-methionine <=> ATP + L-Methionine + H2O (R00177, EC 2.5.1.6). Catalysed by S-adenosylmethionine synthetase: metK (U0037_28695).
  L-Arginine => L-Ornithine + Urea. L-Arginine + H2O <=> L-Ornithine + Urea (R00551, EC 3.5.3.1). Catalysed by arginase: U0037_16295.
  O-Phospho-L-homoserine => L-Threonine. O-Phospho-L-homoserine + H2O <=> L-Threonine + Orthophosphate (R01466, EC 4.2.3.1). Catalysed by threonine synthase: thrC (U0037_10075), thrC (U0037_25060).
  D-Fructose 1,6-bisphosphate <=> D-Glyceraldehyde 3-phosphate. D-Fructose 1,6-bisphosphate <=> Glycerone phosphate + D-Glyceraldehyde 3-phosphate (R01068, EC 4.1.2.13). Catalysed by fructose-bisphosphate aldolase, class II: fba (U0037_28660).
  3-(4-Hydroxyphenyl)pyruvate => L-Tyrosine. L-Tyrosine + 2-Oxoglutarate <=> 3-(4-Hydroxyphenyl)pyruvate + L-Glutamate (R00734, EC 2.6.1.1). Catalysed by aspartate aminotransferase: U0037_21550.
  L-Arogenate => L-Phenylalanine. L-Arogenate <=> L-Phenylalanine + H2O + CO2 (R00691, EC 4.2.1.51, 4.2.1.91). Catalysed by cyclohexadienyl dehydratase: U0037_07550; chorismate mutase / prephenate dehydratase: pheA.
  L-Serine => O-Acetyl-L-serine. L-Serine + Acetyl-CoA <=> O-Acetyl-L-serine + CoA (R00586, EC 2.3.1.30). Catalysed by serine O-acetyltransferase: cysE (U0037_25380).
  Pyruvate => Oxaloacetate. ATP + Pyruvate + HCO3- <=> ADP + Orthophosphate + Oxaloacetate (R00344, EC 6.4.1.1). Catalysed by pyruvate carboxylase subunit B: oadA (U0037_30480).
  3-Methyl-2-oxobutanoic acid => alpha-Isopropylmalate. alpha-Isopropylmalate + CoA <=> Acetyl-CoA + 3-Methyl-2-oxobutanoic acid + H2O (R01213, EC 2.3.3.13). Catalysed by 2-isopropylmalate synthase: leuA (U0037_25280).
  alpha-Isopropylmalate => (2R,3S)-3-Isopropylmalate. (2R,3S)-3-Isopropylmalate <=> alpha-Isopropylmalate (R10170, EC 4.2.1.33). Catalysed by 3-isopropylmalate/(R)-2-methylmalate dehydratase large subunit: leuC; 3-isopropylmalate/(R)-2-methylmalate dehydratase small subunit: leuD.
  (2R,3S)-3-Isopropylmalate => 4-Methyl-2-oxopentanoate. (2R,3S)-3-Isopropylmalate + NAD+ <=> 4-Methyl-2-oxopentanoate + CO2 + NADH + H+ (R10052, EC 1.1.1.85). Catalysed by 3-isopropylmalate dehydrogenase: leuB.
  L-Aspartate <=> Oxaloacetate. L-Aspartate + 2-Oxoglutarate <=> Oxaloacetate + L-Glutamate (R00355, EC 2.6.1.1). Catalysed by aspartate aminotransferase: U0037_21550.
  L-Glutamate => L-Glutamine. ATP + L-Glutamate + Ammonia <=> ADP + Orthophosphate + L-Glutamine (R00253, EC 6.3.1.2). Catalysed by glutamine synthetase: glnA (U0037_01745), U0037_10855.
  L-Glutamine => L-Glutamate. 2 L-Glutamate + NADP+ <=> L-Glutamine + 2-Oxoglutarate + NADPH + H+ (R00114, EC 1.4.1.13). Catalysed by glutamate synthase (NADPH) large chain: gltB (U0037_02075).
  Glycine <=> L-Serine. 5,10-Methylenetetrahydrofolate + Glycine + H2O <=> Tetrahydrofolate + L-Serine (R00945, EC 2.1.2.1). Catalysed by glycine hydroxymethyltransferase: glyA (U0037_26760), glyA (U0037_28410).
  L-Serine => Pyruvate. L-Serine <=> Pyruvate + Ammonia (R00220, EC 4.3.1.17, 4.3.1.19). Catalysed by L-serine dehydratase: U0037_24515; threonine dehydratase: ilvA.
  (S)-1-Pyrroline-5-carboxylate => L-Proline. L-Proline + NAD+ <=> (S)-1-Pyrroline-5-carboxylate + NADH + H+ (R01248, EC 1.5.1.2). Catalysed by pyrroline-5-carboxylate reductase: proC.
  L-Phenylalanine => L-Tyrosine. Tetrahydrobiopterin + L-Phenylalanine + Oxygen <=> Dihydrobiopterin + L-Tyrosine + H2O (R01795, EC 1.14.16.1). Catalysed by phenylalanine-4-hydroxylase: phhA (U0037_22365).
  O-Acetyl-L-serine => S-Sulfo-L-cysteine. O-Acetyl-L-serine + Thiosulfate <=> S-Sulfo-L-cysteine + Acetate (R03132, EC 2.5.1.144). Catalysed by S-sulfo-L-cysteine synthase (O-acetyl-L-serine-dependent): cysM (U0037_22600).
  L-Histidinol => L-Histidine. L-Histidinol + 2 NAD+ + H2O <=> L-Histidine + 2 NADH + 2 H+ (R01158, EC 1.1.1.23). Catalysed by histidinol dehydrogenase: hisD.

Modules complete in this genome:
  Valine/isoleucine biosynthesis, pyruvate => valine / 2-oxobutanoate => isoleucine (M00019)
  Cysteine biosynthesis, serine => cysteine (M00021)
  Shikimate pathway, phosphoenolpyruvate + erythrose-4P => chorismate (M00022)
  Tryptophan biosynthesis, chorismate => tryptophan (M00023)
  Phenylalanine biosynthesis, chorismate => phenylpyruvate => phenylalanine (M00024)
  Histidine biosynthesis, PRPP => histidine (M00026)
  Ornithine biosynthesis, glutamate => ornithine (M00028)
  Citrate cycle, first carbon oxidation, oxaloacetate => 2-oxoglutarate (M00010)
  Glycolysis, core module involving three-carbon compounds (M00002)
  Pentose phosphate pathway, non-oxidative phase, fructose-6P => ribose-5P (M00007)
  Proline biosynthesis, glutamate => proline (M00015)
  Lysine biosynthesis, succinyl-DAP pathway, aspartate => lysine (M00016)
  Isoleucine biosynthesis, threonine => 2-oxobutanoate => isoleucine (M00570)
  Leucine biosynthesis, 2-oxoisovalerate => 2-oxoisocaproate (M00432)
